Selenoamino acid metabolism in an organism or community that the file does not name
Subsystem of SRR9205772.asm1 (Gibbons-Lab/2021_microbiome_course_data), a genome-scale metabolic model of an organism or community that the file does not name. It holds 6 reactions and 6 genes.
The model file names no subsystems; reactions are grouped by the subsystem or pathway that their identifiers have in BiGG, VMH, KEGG or MetaCyc, so a group may be only a fragment of its pathway.

1. Se-Adenosylselenohomocysteine hydrolase (SEAHCYSHYD), EC 3.3.1.1
   H2O + Se-Adenosylselenohomocysteine → Adenosine + Selenohomocysteine  (cytosol)
   Genes: k141_22_39
   MetaNetX MNXR104302

2. Se-Adenosylselenohomocysteine hydrolase (SEAHCYSHYD_1), EC 3.3.1.1
   H2O + Se-Adenosylselenohomocysteine ⇌ Adenosine + Selenohomocysteine  (cytosol)
   Genes: k141_22_39
   MetaNetX MNXR104302

3. Selenate adenylyltransferase (SELADT), EC 2.7.7.4
   ATP + H+ + Selenate → Adenylylselenate + Diphosphate  (cytosol)
   Genes: k141_122_180 or (k141_122_178 and k141_122_179)
   MetaNetX MNXR104310

4. Adenylyl-selenate kinase (ADSELK), EC 2.7.1.25
   Adenylylselenate + ATP → 3'-Phosphoadenylylselenate + ADP + H+  (cytosol)
   Genes: k141_122_180 or (k141_122_178 and k141_122_179)
   MetaNetX MNXR95491

5. O3-Acetyl-L-serine acetate-lyase (adding hydrogen sulfide), cytosol (ACSERL), EC 2.5.1.47
   O-Acetyl-L-serine + Selenide → Acetate + Selenocysteine  (cytosol)
   Genes: k141_31_33
   KEGG R03601; MetaNetX MNXR95414

6. Selenocysteine lyase (nadph) (SELCYSLY3)
   NADPH + Selenocysteine → L-Alanine + NADP+ + Selenide  (cytosol)
   Genes: k141_34_70
   MetaNetX MNXR104313

Genes: k141_31_33, k141_122_180, k141_122_178, k141_122_179, k141_22_39, k141_34_70